Lysine metabolism in Anaerobacillus macyae DSM 16346
Subsystem of EMBL GEMs Anaerobacillus macyae DSM 16346, a genome-scale metabolic model of Anaerobacillus macyae DSM 16346. It holds 5 reactions and 4 genes.
The model file names no subsystems; reactions are grouped by the subsystem or pathway that their identifiers have in BiGG, VMH, KEGG or MetaCyc, so a group may be only a fragment of its pathway.

1. Lysine oxygenase (LYSMO), EC 1.13.12.2
   L-Lysine + O2 → CO2 + H+ + H2O + 5-Aminopentanamide  (cytosol)
   Genes: PQ475_RS21180 [WP_048311224_1]

2. APENTAMAH, EC 3.5.1.30
   H2O + 5-Aminopentanamide → 5-Aminopentanoate + Ammonia  (cytosol)

3. 5-aminopentanoate:2-oxoglutarate aminotransferase (APTNAT), EC 2.6.1.48
   2-Oxoglutarate + 5-Aminopentanoate ⇌ L-Glutamate + 5-Oxopentanoate  (cytosol)
   Genes: WP_084006675.1

4. Glutarate-semialdehyde:NAD+ oxidoreductase (OXPTNDH), EC 1.2.1.20
   H2O + NAD+ + 5-Oxopentanoate → 2 H+ + NADH + Glutarate  (cytosol)
   Genes: PQ475_RS07575 [WP_048310121_1] or PQ475_RS18425 [WP_048311685_1]

5. Glutaryl-CoA synthetase (GLCOAS), EC 6.2.1.6
   ATP + CoA + Glutarate → ADP + Phosphate + Glutaryl-CoA  (cytosol)

Genes: WP_084006675.1, PQ475_RS21180, PQ475_RS07575, PQ475_RS18425